Roseibium_suaedae (AuReMe/HoloInteract): adenine and adenosine salvage III
Organism: Roseibium suaedae
4 reactions and 4 genes.

reaction | equation | compartment | EC | gene rule | PMID
adenosine deaminase | adenosine + H2O + H+ => inosine + ammonium | cytosol | - | BUA94_RS01965 | -
purine-nucleoside phosphorylase | inosine + phosphate <=> hypoxanthine + α-D-ribose-1-phosphate | cytosol | - | BUA94_RS01945 | -
xanthine phosphoribosyltransferase | hypoxanthine + 5-phospho-α-D-ribose 1-diphosphate => IMP + diphosphate | cytosol | - | (BUA94_RS17605) or (BUA94_RS09000) | -
purine-nucleoside phosphorylase | adenosine + phosphate <=> adenine + α-D-ribose-1-phosphate | cytosol | - | BUA94_RS01945 | -